One subsystem of AGORA2 Enterococcus faecalis UAA1489, a genome-scale metabolic model of Enterococcus faecalis UAA1489, version 2.01: 20 reactions and 24 genes.

reaction | equation | compartment | EC | gene rule | PMID
acetaldehyde dehydrogenase (acetylating) | Acetaldehyde + CoA + NAD+ <=> Acetyl-CoA + H+ + NADH | cytosol | 1.2.1.10 | UA9_RS11975 or UA9_RS08370 | -
Acetyl-CoA:carbon-dioxide ligase (ADP-forming) | Acetyl-CoA + Carboxybiotin-carboxyl-carrier protein => Holocarboxylase (biotin covalent bound to Lys residue of apoC) + Malonyl-CoA | cytosol | 6.4.1.2 | UA9_RS17690 and UA9_RS17695 | -
Pyruvate-flavodoxin oxidoreductase (EC 1.2.7.-) | Acetyl-CoA + CO2 + Reduced ferredoxin <=> CoA + Oxidized ferredoxin + H+ + Pyruvate | cytosol | 1.2.7.1 | UA9_RS14875 or UA9_RS16380 | -
D-Lactate Dehydrogenase | D-lactate + NAD+ <=> H+ + NADH + Pyruvate | cytosol | 1.1.1.28 | UA9_RS16945 | -
pyruvate formate lyase | CoA + Pyruvate => Acetyl-CoA + Formate | cytosol | 2.3.1.54 | UA9_RS11920 or UA9_RS11915 | -
phosphotransacetylase | Acetyl-CoA + phosphate <=> Acetyl phosphate + CoA | cytosol | 2.3.1.8 | UA9_RS08615 | -
acetate kinase | Acetate + ATP <=> Acetyl phosphate + ADP | cytosol | 2.7.2.1 | UA9_RS14000 | -
alcohol dehydrogenase (glycerol) | D-Glyceraldehyde + H+ + NADH <=> Glycerol + NAD+ | cytosol | 1.1.1.1 | UA9_RS12020 or UA9_RS13250 or UA9_RS08370 | -
alcohol dehydrogenase (butanol) | butanol + NAD+ <=> Butanal + H+ + NADH | cytosol | 1.1.1.- | UA9_RS05105 and unknown gene | -
Dihydroxyacetone phosphotransferase | glycerone + Phosphoenolpyruvate => Dihydroxyacetone phosphate + Pyruvate | cytosol | 2.7.1.121 | UA9_RS10690 or UA9_RS10690 or UA9_RS10700 or UA9_RS10695 | -
Methylglyoxal Synthase | Dihydroxyacetone phosphate => methylglyoxal + phosphate | cytosol | 4.2.3.3 | UA9_RS08565 | -
Lactoylglutathione Lyase | Reduced glutathione + methylglyoxal => (R)-S-lactoylglutathionate(1-) | cytosol | 4.4.1.5 | UA9_RS09615 | -
Hydroxyacylglutathione Hydrolase | H2O + (R)-S-lactoylglutathionate(1-) => Reduced glutathione + H+ + D-lactate | cytosol | 3.1.2.6 | UA9_RS15930 | -
D-Lactate dehydrogenase irreversible | 2 Ferricytochrome c + D-lactate => 2 Ferrocytochrome C + 2 H+ + Pyruvate | cytosol | 1.1.2.4, 1.1.2.5 | UA9_RS16945 | -
D-lactate dehydrogenase | D-lactate + Ubiquinone-8 => Pyruvate + Ubiquinol-8 | cytosol | 1.1.2.4 | UA9_RS16945 | -
Lactaldehyde Dehydrogenase | H2O + (S)-lactaldehyde + NAD+ => 2 H+ + L-lactate + NADH | cytosol | 1.2.1.22 | UA9_RS05385 | -
L-Lactate dehydrogenase, irreversible | 2 Ferricytochrome c + L-lactate => 2 Ferrocytochrome C + 2 H+ + Pyruvate | cytosol | - | UA9_RS07140 or UA9_RS05390 | -
L-Lactate dehydrogenase (ubiquinone) | L-lactate + Ubiquinone-8 => Pyruvate + Ubiquinol-8 | cytosol | 1.1.2.3 | UA9_RS05390 or UA9_RS07140 | -
L-Lactate dehydrogenase (menaquinone) | L-lactate + Menaquinone 8 => Menaquinol 8 + Pyruvate | cytosol | 1.1.2.3 | UA9_RS05390 or UA9_RS07140 | -
Malic Enzyme (NADP) | L-malate + NADP+ => CO2 + NADPH + Pyruvate | cytosol | 1.1.1.40 | UA9_RS09940 | -

Subsystem: Pyruvate metabolism